One subsystem of bin.2 (chinnyy/Gapseq_sponge_MAGs), a genome-scale metabolic model of an organism or community that the file does not name: 11 reactions and 2 genes.
The model file names no subsystems; reactions are grouped by the subsystem or pathway that their identifiers have in BiGG, VMH, KEGG or MetaCyc, so a group may be only a fragment of its pathway.

1. Adenosine:phosphate alpha-D-ribosyltransferase, EC 2.4.2.1
   Phosphate + Adenosine <-> Adenine + Ribose 1-phosphate  (cytosol)
   Genes: contig_16_1722479_1721841
   KEGG R01561; MetaNetX MNXR103343

2. Deoxyadenosine:orthophosphate ribosyltransferase, EC 2.4.2.1
   Phosphate + Deoxyadenosine <-> Adenine + deoxyribose-1-phosphate  (cytosol)
   Genes: contig_16_1722479_1721841
   KEGG R02557; MetaNetX MNXR103344

3. Deoxyguanosine:orthophosphate ribosyltransferase, EC 2.4.2.1
   Phosphate + Deoxyguanosine <-> Guanine + deoxyribose-1-phosphate  (cytosol)
   Genes: contig_16_1722479_1721841 or contig_16_439492_440583
   KEGG R01969; MetaNetX MNXR103346

4. guanosine:phosphate alpha-D-ribosyltransferase, EC 2.4.2.1
   Phosphate + Guanosine <-> Ribose 1-phosphate + Guanine  (cytosol)
   Genes: contig_16_1722479_1721841
   KEGG R02147; MetaNetX MNXR103345

5. inosine:phosphate alpha-D-ribosyltransferase, EC 2.4.2.1
   Phosphate + Inosine <-> Ribose 1-phosphate + HYXN  (cytosol)
   Genes: contig_16_1722479_1721841
   KEGG R01863; MetaNetX MNXR103347

6. Deoxyinosine:orthophosphate ribosyltransferase, EC 2.4.2.1
   Phosphate + Deoxyinosine <-> HYXN + deoxyribose-1-phosphate  (cytosol)
   Genes: contig_16_1722479_1721841 or contig_16_439492_440583
   KEGG R02748; MetaNetX MNXR103348

7. deoxyuridine:orthophosphate 2-deoxy-D-ribosyltransferase, EC 2.4.2.1
   Phosphate + Deoxyuridine <-> Uracil + deoxyribose-1-phosphate  (cytosol)
   Genes: contig_16_1722479_1721841 or contig_16_439492_440583
   KEGG R02484; MetaNetX MNXR97818

8. purine-nucleoside:phosphate ribosyltransferase, EC 2.4.2.1
   Phosphate + Nebularine <-> Ribose 1-phosphate + Purine  (cytosol)
   Genes: contig_16_1722479_1721841
   KEGG R08368; MetaNetX MNXR103350

9. N-Ribosylnicotinamide:orthophosphate ribosyltransferase, EC 2.4.2.1
   Phosphate + N-Ribosylnicotinamide -> H+ + Ribose 1-phosphate + Nicotinamide  (cytosol)
   Genes: contig_16_1722479_1721841
   KEGG R02294; MetaNetX MNXR103048

10. Nicotinate D-ribonucleoside:orthophosphate ribosyltransferase, EC 2.4.2.1
   Phosphate + Nicotinate D-ribonucleoside -> H+ + Ribose 1-phosphate + Niacin  (cytosol)
   Genes: contig_16_1722479_1721841
   KEGG R02295; MetaNetX MNXR102011

11. Xanthosine:orthophosphate ribosyltransferase, EC 2.4.2.1
   Phosphate + Xanthosine -> Ribose 1-phosphate + XAN  (cytosol)
   Genes: contig_16_1722479_1721841
   KEGG R02297; MetaNetX MNXR103349

Subsystem: fluoroacetate and fluorothreonine biosynthesis